AGORA2 Treponema vincentii ATCC 35580: Nucleotide salvage pathway
Organism: Treponema vincentii ATCC 35580
4 reactions and 3 genes.

1. Adenine Phosphoribosyltransferase (ADPT), EC 2.4.2.7, 2.4.2.8
   Adenine + 5-Phospho-alpha-D-ribose 1-diphosphate => AMP + Diphosphate  (cytosol)
   Genes: TREVI0001_RS02035

2. Guanine Phosphoribosyltransferase (GUAPRT), EC 2.4.2.22, 2.4.2.7, 2.4.2.8
   Guanine + 5-Phospho-alpha-D-ribose 1-diphosphate => GMP + Diphosphate  (cytosol)
   Genes: TREVI0001_RS02865

3. Hypoxanthine Phosphoribosyltransferase (Hypoxanthine) (HXPRT), EC 2.4.2.8
   Hypoxanthine + 5-Phospho-alpha-D-ribose 1-diphosphate => IMP + Diphosphate  (cytosol)
   Genes: TREVI0001_RS02865

4. uracil phosphoribosyltransferase (UPPRT), EC 2.4.2.9
   5-Phospho-alpha-D-ribose 1-diphosphate + uracil => Diphosphate + UMP  (cytosol)
   Genes: TREVI0001_RS05675 and unknown gene

Genes: TREVI0001_RS02035, TREVI0001_RS02865, TREVI0001_RS05675